One subsystem of EMBL GEMs secondary endosymbiont of Trabutina mannipara, a genome-scale metabolic model of secondary endosymbiont of Trabutina mannipara: 28 reactions and 3 genes.
The model file names no subsystems; reactions are grouped by the subsystem or pathway that their identifiers have in BiGG, VMH, KEGG or MetaCyc, so a group may be only a fragment of its pathway.

- 1,2-Diacyl-sn-glycerol (didodecanoyl, n-C12:0) [periplasm] => 1,2-Diacyl-sn-glycerol (didodecanoyl, n-C12:0) [cytosol]. 1,2 diacylglycerol transport via flipping (periplasm to cytoplasm, n-C12:0), no gene assigned.
- 1,2-Diacyl-sn-glycerol (ditetradecanoyl, n-C14:0) [periplasm] => 1,2-Diacyl-sn-glycerol (ditetradecanoyl, n-C14:0) [cytosol]. 1,2 diacylglycerol transport via flipping (periplasm to cytoplasm, n-C14:0), no gene assigned.
- 1,2-Diacyl-sn-glycerol (ditetradec-7-enoyl, n-C14:1) [periplasm] => 1,2-Diacyl-sn-glycerol (ditetradec-7-enoyl, n-C14:1) [cytosol]. 1,2 diacylglycerol transport via flipping (periplasm to cytoplasm, n-C14:1), no gene assigned.
- 1,2-Diacyl-sn-glycerol (dihexadecanoyl, n-C16:0) [periplasm] => 1,2-Diacyl-sn-glycerol (dihexadecanoyl, n-C16:0) [cytosol]. 1,2 diacylglycerol transport via flipping (periplasm to cytoplasm, n-C16:0), no gene assigned.
- 1,2-Diacyl-sn-glycerol (dihexadec-9-enoyl, n-C16:1) [periplasm] => 1,2-Diacyl-sn-glycerol (dihexadec-9-enoyl, n-C16:1) [cytosol]. 1,2 diacylglycerol transport via flipping (periplasm to cytoplasm, n-C16:1), no gene assigned.
- 1,2-Diacyl-sn-glycerol (dioctadecanoyl, n-C18:0) [periplasm] => 1,2-Diacyl-sn-glycerol (dioctadecanoyl, n-C18:0) [cytosol]. 1,2 diacylglycerol transport via flipping (periplasm to cytoplasm, n-C18:0), no gene assigned.
- 1,2-Diacyl-sn-glycerol (dioctadec-11-enoyl, n-C18:1) [periplasm] => 1,2-Diacyl-sn-glycerol (dioctadec-11-enoyl, n-C18:1) [cytosol]. 1,2 diacylglycerol transport via flipping (periplasm to cytoplasm, n-C18:1), no gene assigned.
- ATP [cytosol] + H2O [cytosol] + Cys-Gly [periplasm] => ADP [cytosol] + Cys-Gly [cytosol] + H+ [cytosol] + Phosphate [cytosol]. L-Cysteinylglycine (Cys-Gly) transport via ABC system (periplasm), no gene assigned.
- Formaldehyde [periplasm] <=> Formaldehyde [cytosol]. Formaldehyde transport via diffusion (periplasm), spontaneous (no gene).
- GTP [cytosol] + H2O [cytosol] + Fe2+ [periplasm] => Fe2+ [cytosol] + GDP [cytosol] + H+ [cytosol] + Phosphate [cytosol]. Iron (II) transport via ABC system (GTP) (periplasm), encoded by WP_083172632.1.
- GTP [cytosol] + H2O [cytosol] + Fe3+ [periplasm] => Fe3+ [cytosol] + GDP [cytosol] + H+ [cytosol] + Phosphate [cytosol]. Iron (III) transport via ABC system (GTP) (periplasm), encoded by WP_083172632.1.
- ATP [cytosol] + H2O [cytosol] + Glycerol 2-phosphate [periplasm] => ADP [cytosol] + Glycerol 2-phosphate [cytosol] + H+ [cytosol] + Phosphate [cytosol]. Sn-Glycerol 2-phosphate transport via ABC system (periplasm), no gene assigned.
- Glycerol [cytosol] <=> Glycerol [periplasm]. Glycerol transport via channel (periplasm), spontaneous (no gene).
- H2O [periplasm] <=> H2O [cytosol]. H2O transport via diffusion (periplasm), spontaneous (no gene).
- Methanol [periplasm] <=> Methanol [cytosol]. Methanol reversible transport via diffusion (periplasm), spontaneous (no gene).
- Nicotinate [periplasm] => Nicotinate [cytosol]. Nicotinic acid uptake (periplasm), no gene assigned.
- ATP [cytosol] + H2O [cytosol] + Phosphatidylglycerol (didodecanoyl, n-C12:0) [cytosol] => ADP [cytosol] + H+ [cytosol] + Phosphate [cytosol] + Phosphatidylglycerol (didodecanoyl, n-C12:0) [periplasm]. Phosphatidylglycerol transport via ABC system (n-C12:0, periplasm), no gene assigned.
- ATP [cytosol] + H2O [cytosol] + Phosphatidylglycerol (ditetradecanoyl, n-C14:0) [cytosol] => ADP [cytosol] + H+ [cytosol] + Phosphate [cytosol] + Phosphatidylglycerol (ditetradecanoyl, n-C14:0) [periplasm]. Phosphatidylglycerol transport via ABC system (n-C14:0, periplasm), no gene assigned.
- ATP [cytosol] + H2O [cytosol] + Phosphatidylglycerol (ditetradec-7-enoyl, n-C14:1) [cytosol] => ADP [cytosol] + H+ [cytosol] + Phosphate [cytosol] + Phosphatidylglycerol (ditetradec-7-enoyl, n-C14:1) [periplasm]. Phosphatidylglycerol transport via ABC system (n-C14:1, periplasm), no gene assigned.
- ATP [cytosol] + H2O [cytosol] + Phosphatidylglycerol (dihexadecanoyl, n-C16:0) [cytosol] => ADP [cytosol] + H+ [cytosol] + Phosphate [cytosol] + Phosphatidylglycerol (dihexadecanoyl, n-C16:0) [periplasm]. Phosphatidylglycerol transport via ABC system (n-C16:0, periplasm), no gene assigned.
- ATP [cytosol] + H2O [cytosol] + Phosphatidylglycerol (dihexadec-9-enoyl, n-C16:1) [cytosol] => ADP [cytosol] + H+ [cytosol] + Phosphate [cytosol] + Phosphatidylglycerol (dihexadec-9-enoyl, n-C16:1) [periplasm]. Phosphatidylglycerol transport via ABC system (n-C16:1, periplasm), no gene assigned.
- ATP [cytosol] + H2O [cytosol] + Phosphatidylglycerol (dioctadecanoyl, n-C18:0) [cytosol] => ADP [cytosol] + H+ [cytosol] + Phosphate [cytosol] + Phosphatidylglycerol (dioctadecanoyl, n-C18:0) [periplasm]. Phosphatidylglycerol transport via ABC system (n-C18:0, periplasm), no gene assigned.
- ATP [cytosol] + H2O [cytosol] + Phosphatidylglycerol (dioctadec-11-enoyl, n-C18:1) [cytosol] => ADP [cytosol] + H+ [cytosol] + Phosphate [cytosol] + Phosphatidylglycerol (dioctadec-11-enoyl, n-C18:1) [periplasm]. Phosphatidylglycerol transport via ABC system (n-C18:1, periplasm), no gene assigned.
- Quinate [periplasm] <=> Quinate [cytosol]. Quinate transport (periplasm), no gene assigned.
- ATP [cytosol] + L-Cysteine [cytosol] + H2O [cytosol] => ADP [cytosol] + H+ [cytosol] + Phosphate [cytosol] + L-Cysteine [periplasm]. L-cysteine export via ABC system (cytoplasm to periplasm) (EC 3.6.3.21), encoded by WP_083172351.1 and WP_083172352.1.
- ATP [cytosol] + H2O [cytosol] + L-Cysteine [periplasm] => ADP [cytosol] + L-Cysteine [cytosol] + H+ [cytosol] + Phosphate [cytosol]. L-cysteine uptake via ABC system (periplasm) (EC 3.6.3.21), no gene assigned.
- ATP [cytosol] + Reduced glutathione [cytosol] + H2O [cytosol] => ADP [cytosol] + H+ [cytosol] + Phosphate [cytosol] + Reduced glutathione [periplasm]. Glutathione export via ABC system (cytoplasm to periplasm), encoded by WP_083172351.1 and WP_083172352.1.
- ATP [cytosol] + H2O [cytosol] + Reduced glutathione [periplasm] => ADP [cytosol] + Reduced glutathione [cytosol] + H+ [cytosol] + Phosphate [cytosol]. Reduced glutathione via ABC system (periplasm), no gene assigned.

Genes: WP_083172351.1, WP_083172352.1, WP_083172632.1

Subsystem: Transport, Inner Membrane